# Sulfur cycle - Leclercia adecarboxylata
KEGG pathway lax01320
Organism: Leclercia adecarboxylata (Prokaryotes > Bacteria > Enterobacteria > Leclercia)
Genes are placed on KEGG's reference pathway by orthology. The organism may not use every step.
Class: Pathway map

Sulfur is one of the six most common chemical elements CHNOPS that constitute living organisms. This map shows a biogeochemical cycle of sulfur compounds and how different microorganisms are responsible for chemical transformations under different environments including atmospheric, hydrospheric and lithospheric environments. Details of chemical reactions and responsible enzymes are shown in map00920 for Sulfur metabolism. Here chemical transformations are represented by KEGG modules, including sulfur reduction from elemental sulfur to hydrogen sulfide by sulfur-reducing bacteria and archaea, sulfide oxidation from hydrogen sulfide to elemental sulfur by sulfur-oxidizing phototrophs, sulfur oxidataion from thiosulfate to sulfate by sulfur-oxidizing chemotrophs, dissimilatory sulfate reduction by sulfate-reducing bacteria and archaea, and assimilatory sulfate reduction by both prokaryotes and eukaryotes excluding animals.

Assimilatory sulfate reduction, sulfate => H2S (module M00176, complete in this genome)
1) Sulfate => Adenylyl sulfate. ATP + Sulfate <=> Diphosphate + Adenylyl sulfate (R00529, EC 2.7.7.4). Catalysed by sulfate adenylyltransferase subunit 1: cysN (APT61_04700); sulfate adenylyltransferase subunit 2: APT61_04695.
2) Adenylyl sulfate => 3'-Phosphoadenylyl sulfate. ATP + Adenylyl sulfate <=> ADP + 3'-Phosphoadenylyl sulfate (R00509, EC 2.7.1.25). Catalysed by adenylylsulfate kinase: APT61_04705.
3) 3'-Phosphoadenylyl sulfate => Sulfite. Thioredoxin + 3'-Phosphoadenylyl sulfate <=> Thioredoxin disulfide + Sulfite + Adenosine 3',5'-bisphosphate (R02021, EC 1.8.4.8). Catalysed by phosphoadenosine phosphosulfate reductase: APT61_04665.
4) Sulfite => Hydrogen sulfide. Hydrogen sulfide + 3 NADP+ + 3 H2O <=> Sulfite + 3 NADPH + 3 H+ (R00858, EC 1.8.1.2). Catalysed by sulfite reductase (NADPH) flavoprotein alpha-component: cysJ (APT61_04655); sulfite reductase (NADPH) hemoprotein beta-component: APT61_04660.

Further reactions
* Hydrogen sulfide => L-Cysteine. O-Acetyl-L-serine + Hydrogen sulfide <=> L-Cysteine + Acetate (R00897, EC 2.5.1.47). Catalysed by cysteine synthase: APT61_06350.
* Links Tetrathionate and Thiosulfate. Tetrathionate + 2 e- <=> 2 Thiosulfate (R10150). Catalysed by tetrathionate reductase subunit A: APT61_14530; tetrathionate reductase subunit B: APT61_14540; tetrathionate reductase subunit C: APT61_14535.

Modules complete in this genome
* Cysteine biosynthesis, serine => cysteine (M00021)
* Assimilatory sulfate reduction, sulfate => H2S (M00176)
